Triacylglycerol Degradation TG(18:1(11Z)/18:1(9Z)/18:3(6Z,9Z,12Z)) (SMP0012929, PW013792)

Organism: Arabidopsis thaliana
Category: Metabolite Pathway / Metabolic

Description
In higher plants, the primary seed storage reserve is triacylglycerol rather than carbohydrates. Thus, triacylglycerol degradation is an important pathway from which plants obtain energy for growth. First, triacylglycerol lipase, an enzyme localized to the oil body (storage vacuole) membrane, catalyzes the conversion of a triglyceride into a 1,2-diglyceride. Second, the predicted enzyme diglyceride lipase (coloured orange in the image) is theorized to catalyze the conversion of a 1,2-diglyceride iinto a 2-acylglycerol. Third, a 2-acylglycerol is spontaneously converted into a 1-monoglyceride. Fourth, acylhydrolase catalyzes the conversion of a 1-monoglyceride into glycerol. Fifth, glycerol kinase catalyzes the conversion of glycerol into glycerol 3-phosphate. Sixth, glycerol-3-phosphate dehydrogenase (coloured dark green in the image), localized to the mitochondrial inner membrane, catalyzes the conversion of glycerol 3-phosphate into glycerone phosphate.

Reactions and transport
1. Water + TG(18:1(11Z)/18:1(9Z)/18:3(6Z,9Z,12Z)) => Gamma-Linolenic acid + DG(18:1(11Z)/18:1(9Z)/0:0) + Hydrogen Ion; catalyst: triacylglycerol lipase (SDP1); EC 3.1.1.3
2. Water + DG(18:1(11Z)/18:1(9Z)/0:0) => MG(0:0/18:1(9Z)/0:0) + Hydrogen Ion + cis-Vaccenic acid; catalyst: diglyceride lipase (?); EC 3.1.1.34/3.1.1.79
3. MG(0:0/18:1(9Z)/0:0) => MG(18:1(9Z)/0:0/0:0); spontaneous
4. Water + MG(18:1(9Z)/0:0/0:0) => Glycerol + Oleic acid + Hydrogen Ion; catalyst: acylhydrolase (DSEL); EC 3.1.1.23
5. Glycerol + Adenosine triphosphate <=> Adenosine diphosphate + Hydrogen Ion + Glycerol 3-phosphate; catalyst: glycerol kinase (NHO1); EC 2.7.1.30
6. Transport: Glycerol 3-phosphate [Cytosol] => Glycerol 3-phosphate [Mitochondrial Inner Membrane]; transporter: glycerol 3-phosphate transporter (?)
7. Glycerol 3-phosphate + an electron-transfer quinone => Glycerone phosphate + electron-transfer quinol; catalyst: glycerol-3-phosphate dehydrogenase (SDP6); EC 1.1.5.3

Linked pathways
diacylglycerol and triacylglycerol biosynthesis via TG(18:1(11Z)/18:1(9Z)/18:3(6Z,9Z,12Z))

Proteins
glycerol kinase (NHO1, Q9M8L4); acylhydrolase (DSEL, O49523); glycerol 3-phosphate transporter (?, Z0Z000); glycerol-3-phosphate dehydrogenase (SDP6, Q9SS48); diglyceride lipase (?, Z0Z000); triacylglycerol lipase (SDP1, Q9LZA6)

Metabolites
Adenosine diphosphate; Adenosine triphosphate; DG(18:1(11Z)/18:1(9Z)/0:0); Gamma-Linolenic acid; Glycerol; Glycerol 3-phosphate; Glycerone phosphate; Hydrogen Ion; MG(0:0/18:1(9Z)/0:0); MG(18:1(9Z)/0:0/0:0); Oleic acid; TG(18:1(11Z)/18:1(9Z)/18:3(6Z,9Z,12Z)); Water; an electron-transfer quinone; cis-Vaccenic acid; electron-transfer quinol

References
PMID 22303259, PMID 21477884, PMID 14756771, PMID 12586344, PMID 11130712, PMID 27862469, PMID 11130713